# Biosynthesis of various plant secondary metabolites - Mycobacteroides abscessus subsp. bolletii 50594
KEGG pathway mabb00999
Organism: Mycobacteroides abscessus subsp. bolletii 50594 (Prokaryotes > Bacteria > Actinomycetota > Mycobacteroides)
The steps and any description are KEGG's general ones. This genome's genes are matched to them by orthology.
Class: Metabolism > Biosynthesis of other secondary metabolites

Reactions
L-Methionine => S-Adenosyl-L-methionine. Orthophosphate + Diphosphate + S-Adenosyl-L-methionine <=> ATP + L-Methionine + H2O (R00177, EC 2.5.1.6). Catalysed by S-adenosylmethionine synthetase: MASS_2761.
cis-beta-D-Glucosyl-2-hydroxycinnamate => cis-2-Hydroxycinnamate. cis-beta-D-Glucosyl-2-hydroxycinnamate + H2O <=> cis-2-Hydroxycinnamate + D-Glucose (R04998, EC 3.2.1.21). Catalysed by beta-glucosidase: MASS_3136.
